Valine, leucine and isoleucine degradation in Bifidobacterium breve
Subsystem of 1685.0 (lanl/friendlyNets), a genome-scale metabolic model of Bifidobacterium breve. It holds 4 reactions and 2 genes.
The model file names no subsystems; reactions are grouped by the subsystem or pathway that their identifiers have in BiGG, VMH, KEGG or MetaCyc, so a group may be only a fragment of its pathway.

- Propionyl-CoA + ATP + H2CO3 => D-methylmalonyl-CoA + ADP + Phosphate + H+ in the cytosol. Propanoyl-CoA:carbon-dioxide ligase (ADP-forming) (EC 6.4.1.3), encoded by WP_019727371.1.
- L-Isoleucine + 2-Oxoglutarate <=> 3MOP + L-Glutamate in the cytosol. L-Isoleucine:2-oxoglutarate aminotransferase (EC 2.6.1.42), encoded by WP_003829272.1.
- 2-Oxoglutarate + L-Valine <=> L-Glutamate + 3-Methyl-2-oxobutanoate in the cytosol. L-Valine:2-oxoglutarate aminotransferase (EC 2.6.1.42, 2.6.1.6), encoded by WP_003829272.1.
- 2-Oxoglutarate + L-Leucine <=> 4MOP + L-Glutamate in the cytosol. L-Leucine:2-oxoglutarate aminotransferase (EC 2.6.1.42, 2.6.1.6, 2.6.1.67), encoded by WP_003829272.1.